One subsystem of cmtKEGGModel (sysbiomics/Cordyceps_militaris-GEM), a genome-scale metabolic model of an organism or community that the file does not name: 10 reactions and 32 genes.

1. L-aspartate 1-carboxy-lyase (beta-alanine-forming), EC 4.1.1.11, 4.1.1.15
   L-Aspartate ⇌ CO2 + beta-Alanine  (system)
   Genes: (CCM_06124) or (CCM_08740) or (CCM_08965)

2. beta-alanine:2-oxoglutarate aminotransferase, EC 2.6.1.19, 2.6.1.55
   2-Oxoglutarate + beta-Alanine ⇌ L-Glutamate + 3-Oxopropanoate  (system)
   Genes: (CCM_00296) or (CCM_02890) or (CCM_03453) or (CCM_06829) or (CCM_07295)

3. 3-Oxopropanoate:NAD+ oxidoreductase (decarboxylating, CoA-acetylating), EC 1.2.1.18, 1.2.1.27
   NAD+ + CoA + 3-Oxopropanoate ⇌ NADH + CO2 + Acetyl-CoA + H+  (system)
   Genes: CCM_06293

4. 3-Oxopropanoate:NADP+ oxidoreductase (decarboxylating, CoA-acetylating), EC 1.2.1.18
   NADP+ + CoA + 3-Oxopropanoate ⇌ NADPH + CO2 + Acetyl-CoA + H+  (system)
   Genes: CCM_06293

5. (R)-Pantoate:beta-alanine ligase (AMP-forming), EC 6.3.2.1
   ATP + beta-Alanine + (R)-Pantoate ⇌ Diphosphate + AMP + Pantothenate  (system)
   Genes: CCM_05670

6. propanoyl-CoA:electron-transfer flavoprotein 2,3-oxidoreductase, EC 1.3.8.7
   FAD + Propanoyl-CoA ⇌ Propenoyl-CoA + FADH2  (system)
   Genes: (CCM_01908) or (CCM_03146) or (CCM_03805) or (CCM_05293) or (CCM_07749)

7. 3-Hydroxypropionyl-CoA hydro-lyase, EC 4.2.1.116, 4.2.1.17
   3-Hydroxypropionyl-CoA ⇌ H2O + Propenoyl-CoA  (system)
   Genes: (CCM_01474) or (CCM_01647) or (CCM_09276)

8. primary-amine oxidase, EC 1.4.3.21, 1.4.3.22
   H2O + Oxygen + 1,3-Diaminopropane → Ammonia + Hydrogen peroxide + 3-Aminopropanal  (system)
   Genes: (CCM_02614) or (CCM_05218) or (CCM_06912) or (CCM_08193)

9. 3-aminopropanal:NAD+ oxidoreductase, EC 1.2.1.19, 1.2.1.3, 1.2.1.5
   H2O + NAD+ + 3-Aminopropanal → NADH + H+ + beta-Alanine  (system)
   Genes: (CCM_02203) or (CCM_03300) or (CCM_05126) or (CCM_05384) or (CCM_05450) or (CCM_07151) or (CCM_07713) or (CCM_08195) or (CCM_08475)

10. rxn02261, EC 3.1.2.4
   CoA + 3-Hydroxypropanoate ⇌ H2O + 3-Hydroxypropionyl-CoA  (system)
   Genes: CCM_03210

Subsystem: beta-Alanine metabolism